One subsystem of reduced_model_S18 (LewisLabUCSD/iCHO3K), a genome-scale metabolic model of an organism or community that the file does not name: 5 reactions and 18 genes.

1. Apo-Ai Protein Assembly
   17 l-argininium(1+) + 16 l-aspartate(1-) + 801 atp c10h12n5o13p3 + 5 l-asparagine + 1068 h2o + 19 l-glutamine + 30 l-glutamate(1-) + 23 l-alanine + 10 l-proline + 4 l-methionine + 6 l-histidine + 16 l-serine + 11 glycine + 12 l-threonine + 41 l-leucine + 22 l-lysinium(1+) + 8 l-phenylalanine + 5 l-tryptophan + 7 l-tyrosine + 15 l-valine => 801 phosphate + 801 adp c10h12n5o10p2 + apoa1  (cytosol)
   Genes: Bmp1 or Apoa1

2. Acp Protein Assembly
   3 l-alanine + 3 glycine + l-asparagine + 348 h2o + 13 l-aspartate(1-) + 9 l-glutamate(1-) + l-argininium(1+) + 5 l-proline + 348 atp c10h12n5o13p3 + 3 l-glutamine + 3 l-serine + l-threonine + l-cysteine + 5 l-methionine + 3 l-phenylalanine + 4 l-tyrosine + 8 l-isoleucine + 10 l-leucine + 7 l-lysinium(1+) + 6 l-valine + l-histidine => 261 adp c10h12n5o10p2 + 261 phosphate + 87 amp c10h12n5o7p + 87 diphosphate + mitoapo-acp  (mitochondrion)
   Genes: Ndufab1

3. T9 Protein Assembly
   27 l-argininium(1+) + 45 l-aspartate(1-) + 2792 atp c10h12n5o13p3 + 34 l-asparagine + 2792 h2o + 17 l-glutamine + 42 l-glutamate(1-) + 61 l-alanine + 32 l-proline + 10 l-methionine + 19 l-histidine + 41 l-serine + 52 glycine + 30 l-threonine + 40 l-cysteine + 15 l-isoleucine + 65 l-leucine + 58 l-lysinium(1+) + 28 l-phenylalanine + 8 l-tryptophan + 26 l-tyrosine + 48 l-valine => 698 amp c10h12n5o7p + 698 diphosphate + 2094 phosphate + 2094 adp c10h12n5o10p2 + apotransferin  (cytosol)
   Genes: Tfrc

4. Lipid droplet formation
   0.0024 1-alkyl 2-acylglycerol 3-phosphocholine + 0.005 chsterol c + 0.19 Diacylglycerol + 0.0014 lysophosphatidylethanolamine + 0.0016 1-phosphatidyl-1d-myo-inositol(1-) + 0.0092 phosphatidylcholine + 0.0034 phosphatidylethanolamine + 0.0002 phosphatidylserine + 0.0004 sphingomyelin betaine + 0.34 cholesterol ester + 0.44 triacylglycerol-ld-pool + 0.0006 lysophosphatidylcholine + 0.005 r total 2 position + 0.0008 1-alkenyl 2-acylglycerol 3-phosphoethanolamine plasmalogen => lipid-droplet  (cytosol)
   Genes: Plin3 or Fitm1 or Plin2 or Plin4 or Plin1 or Bscl2 or Cidea or Fitm2

5. Lipid droplet degradation
   lipid-droplet => 0.0024 1-alkyl 2-acylglycerol 3-phosphocholine + 0.005 chsterol c + 0.19 Diacylglycerol + 0.0014 lysophosphatidylethanolamine + 0.0016 1-phosphatidyl-1d-myo-inositol(1-) + 0.0092 phosphatidylcholine + 0.0034 phosphatidylethanolamine + 0.0002 phosphatidylserine + 0.0004 sphingomyelin betaine + 0.34 cholesterol ester + 0.44 triacylglycerol-ld-pool + 0.0006 lysophosphatidylcholine + 0.005 r total 2 position + 0.0008 1-alkenyl 2-acylglycerol 3-phosphoethanolamine plasmalogen  (cytosol)
   Genes: Prkaca or Prkacb or Fabp4 or Ppp1ca or Ppp1cc or Ppp1cb

Subsystem: PROTEIN ASSEMBLY